# Biosynthesis of secondary metabolites - Sitophilus oryzae (rice weevil) (part 2 of 2)
KEGG pathway soy01110
Organism: Sitophilus oryzae (rice weevil) (Eukaryotes > Animals > Insects > Coleoptera)
Projected from a reference pathway through KEGG orthologs, so not all of it need apply to this organism.

Further reactions
* Phosphatidylethanolamine <=> 1,2-Diacyl-sn-glycerol. Phosphatidylethanolamine + H2O <=> 1,2-Diacyl-sn-glycerol + Ethanolamine phosphate (R02052, EC 3.1.4.62). Catalysed by sphingomyelin synthase / ceramide phosphoethanolamine synthase / phosphatidylethanolamine phospholipase C: 115883825; ceramide phosphoethanolamine synthase / phosphatidylethanolamine phospholipase C: 115876470.
* Phosphatidylethanolamine <=> 1,2-Diacyl-sn-glycerol. CDP-ethanolamine + 1,2-Diacyl-sn-glycerol <=> CMP + Phosphatidylethanolamine (R02057, EC 2.7.8.1). Catalysed by ethanolaminephosphotransferase: bbc (115874625), 115877923.
* ADP <=> ATP. ATP + NDP <=> ADP + Nucleoside triphosphate (R00331, EC 2.7.4.6). Catalysed by nucleoside-diphosphate kinase: awd (115875510), 115879309, 115890635; adenylate/nucleoside-diphosphate kinase: 115890775.
* L-Ornithine <=> L-Glutamate 5-semialdehyde. L-Ornithine + 2-Oxoglutarate <=> L-Glutamate 5-semialdehyde + L-Glutamate (R00667, EC 2.6.1.13). Catalysed by ornithine--oxo-acid transaminase: Oat (115882002).
* L-Glutamate 5-semialdehyde <=> L-Glutamyl 5-phosphate. L-Glutamate 5-semialdehyde + Orthophosphate + NADP+ <=> L-Glutamyl 5-phosphate + NADPH + H+ (R03313, EC 1.2.1.41). Catalysed by delta-1-pyrroline-5-carboxylate synthetase: 115882014, 115882037.
* L-Ornithine <=> Putrescine. L-Ornithine <=> Putrescine + CO2 (R00670, EC 4.1.1.17). Catalysed by ornithine decarboxylase: 115877449.
* S-Adenosylmethioninamine + Putrescine <=> Spermidine. S-Adenosylmethioninamine + Putrescine <=> 5'-Methylthioadenosine + Spermidine (R01920, EC 2.5.1.16). Catalysed by spermidine synthase: 115885042.
* sn-Glycerol 3-phosphate <=> Glycerone phosphate. sn-Glycerol 3-phosphate + NAD+ <=> Glycerone phosphate + NADH + H+ (R00842, EC 1.1.1.8). Catalysed by glycerol-3-phosphate dehydrogenase (NAD+): Gpdh1 (115881347).
* sn-Glycerol 3-phosphate <=> Glycerone phosphate. sn-Glycerol 3-phosphate + FAD <=> Glycerone phosphate + FADH2 (R00848, EC 1.1.5.3). Catalysed by glycerol-3-phosphate dehydrogenase: Gpo1 (115878147).
* sn-Glycerol 3-phosphate <=> 1-Acyl-sn-glycerol 3-phosphate. sn-Glycerol 3-phosphate + Acyl-CoA <=> 1-Acyl-sn-glycerol 3-phosphate + CoA (R00851, EC 2.3.1.15). Catalysed by glycerol-3-phosphate O-acyltransferase 1/2: mino (115891850); glycerol-3-phosphate O-acyltransferase 3/4: 115874707, Gpat4 (115879067).
* D-Ribulose 5-phosphate <=> D-Xylulose 5-phosphate (R01529, EC 5.1.3.1). Catalysed by ribulose-phosphate 3-epimerase: 115882886, 115889344.
* 4-Hydroxy-3-polyprenylbenzoate <=> 3,4-Dihydroxy-5-polyprenylbenzoate. 4-Hydroxy-3-polyprenylbenzoate + 2 Reduced [2Fe-2S] ferredoxin + Oxygen + 2 H+ <=> 3,4-Dihydroxy-5-polyprenylbenzoate + 2 Oxidized [2Fe-2S] ferredoxin + H2O (R08770, EC 1.14.15.45). Catalysed by 4-hydroxy-3-polyprenylbenzoate 5-hydroxylase / 2-methoxy-6-polyprenylphenol 4-hydroxylase: Coq6 (115887911).
* 3,4-Dihydroxy-5-polyprenylbenzoate <=> 3-Methoxy-4-hydroxy-5-polyprenylbenzoate. 3,4-Dihydroxy-5-polyprenylbenzoate + S-Adenosyl-L-methionine <=> 3-Methoxy-4-hydroxy-5-polyprenylbenzoate + S-Adenosyl-L-homocysteine (R08771, EC 2.1.1.114). Catalysed by polyprenyldihydroxybenzoate methyltransferase / 3-demethylubiquinol 3-O-methyltransferase: Coq3 (115889469).
* 3-Methoxy-4-hydroxy-5-polyprenylbenzoate <=> 2-Polyprenyl-6-methoxyphenol. 3-Methoxy-4-hydroxy-5-polyprenylbenzoate <=> 2-Polyprenyl-6-methoxyphenol + CO2 (R08772, EC 4.1.1.130). Catalysed by 4-hydroxy-3-methoxy-5-polyprenylbenzoate decarboxylase: 115878500.
* 2-Polyprenyl-6-methoxyphenol <=> 2-Polyprenyl-6-methoxy-1,4-benzoquinone. 2-Polyprenyl-6-methoxyphenol + Oxygen <=> 2-Polyprenyl-6-methoxy-1,4-benzoquinone + H2O (R08773, EC 1.14.13.-). Catalysed by 4-hydroxy-3-polyprenylbenzoate 5-hydroxylase / 2-methoxy-6-polyprenylphenol 4-hydroxylase: Coq6.
* 2-Polyprenyl-6-methoxy-1,4-benzoquinone <=> 2-Polyprenyl-3-methyl-6-methoxy-1,4-benzoquinone. 2-Polyprenyl-6-methoxy-1,4-benzoquinone + S-Adenosyl-L-methionine <=> 2-Polyprenyl-3-methyl-6-methoxy-1,4-benzoquinone + S-Adenosyl-L-homocysteine (R08774). Catalysed by 2-methoxy-6-polyprenyl-1,4-benzoquinol methylase: Coq5.
* 2-Polyprenyl-3-methyl-6-methoxy-1,4-benzoquinone <=> 2-Polyprenyl-3-methyl-5-hydroxy-6-methoxy-1,4-benzoquinone. 2-Polyprenyl-3-methyl-6-methoxy-1,4-benzoquinone + Reduced acceptor + Oxygen <=> 2-Polyprenyl-3-methyl-5-hydroxy-6-methoxy-1,4-benzoquinone + Acceptor + H2O (R08775, EC 1.14.13.-). Catalysed by 3-demethoxyubiquinol 3-hydroxylase: Coq7.
* 2-Polyprenyl-3-methyl-5-hydroxy-6-methoxy-1,4-benzoquinone <=> Ubiquinone. 2-Polyprenyl-3-methyl-5-hydroxy-6-methoxy-1,4-benzoquinone + S-Adenosyl-L-methionine <=> Ubiquinone + S-Adenosyl-L-homocysteine (R08781, EC 2.1.1.64). Catalysed by polyprenyldihydroxybenzoate methyltransferase / 3-demethylubiquinol 3-O-methyltransferase: Coq3.
* 2-Polyprenyl-3-methyl-6-methoxy-1,4-benzoquinone <=> 2-Polyprenyl-3-methyl-5-hydroxy-6-methoxy-1,4-benzoquinone. 2-Polyprenyl-3-methyl-6-methoxy-1,4-benzoquinone + NADH + Oxygen <=> 2-Polyprenyl-3-methyl-5-hydroxy-6-methoxy-1,4-benzoquinone + NAD+ + H2O (R13408, EC 1.14.13.253). Catalysed by 3-demethoxyubiquinone 3-hydroxylase (NADH): Coq7.
* D-Fructose 6-phosphate <=> D-Fructose 1,6-bisphosphate. ATP + D-Fructose 6-phosphate <=> ADP + D-Fructose 1,6-bisphosphate (R00756, EC 2.7.1.11). Catalysed by 6-phosphofructokinase 1: 115887338.
* D-Fructose 1,6-bisphosphate <=> Glycerone phosphate + D-Glyceraldehyde 3-phosphate (R01068, EC 4.1.2.13). Catalysed by fructose-bisphosphate aldolase, class I: 115875786.
* D-Glyceraldehyde 3-phosphate <=> Glycerone phosphate (R01015, EC 5.3.1.1). Catalysed by triosephosphate isomerase (TIM): Tpi (115880443).
* D-Glyceraldehyde 3-phosphate <=> 3-Phospho-D-glyceroyl phosphate. D-Glyceraldehyde 3-phosphate + Orthophosphate + NAD+ <=> 3-Phospho-D-glyceroyl phosphate + NADH + H+ (R01061, EC 1.2.1.12). Catalysed by glyceraldehyde 3-phosphate dehydrogenase (phosphorylating): 115881021, 115881082, 115884087, 115885021.
* D-Glyceraldehyde 3-phosphate + D-Fructose 6-phosphate <=> D-Erythrose 4-phosphate + D-Xylulose 5-phosphate. D-Fructose 6-phosphate + D-Glyceraldehyde 3-phosphate <=> D-Erythrose 4-phosphate + D-Xylulose 5-phosphate (R01067, EC 2.2.1.1). Catalysed by transketolase: 115878435, 115882275.
* D-Glyceraldehyde 3-phosphate + Sedoheptulose 7-phosphate <=> D-Xylulose 5-phosphate + D-Ribose 5-phosphate. Sedoheptulose 7-phosphate + D-Glyceraldehyde 3-phosphate <=> D-Ribose 5-phosphate + D-Xylulose 5-phosphate (R01641, EC 2.2.1.1). Catalysed by transketolase: 115878435, 115882275.
* D-Ribose 5-phosphate <=> 5-Phospho-alpha-D-ribose 1-diphosphate. ATP + D-Ribose 5-phosphate <=> AMP + 5-Phospho-alpha-D-ribose 1-diphosphate (R01049, EC 2.7.6.1). Catalysed by ribose-phosphate pyrophosphokinase: Prps (115890108).
* D-Ribose 5-phosphate <=> D-Ribulose 5-phosphate (R01056, EC 5.3.1.6). Catalysed by ribose 5-phosphate isomerase A: 115888146.
* D-Glyceraldehyde 3-phosphate + Sedoheptulose 7-phosphate <=> D-Erythrose 4-phosphate + D-Fructose 6-phosphate. Sedoheptulose 7-phosphate + D-Glyceraldehyde 3-phosphate <=> D-Erythrose 4-phosphate + D-Fructose 6-phosphate (R08575, EC 2.2.1.2). Catalysed by transaldolase: 115883857.
* D-Fructose 6-phosphate <=> D-Fructose 1,6-bisphosphate. D-Fructose 1,6-bisphosphate + H2O <=> D-Fructose 6-phosphate + Orthophosphate (R00762, EC 3.1.3.11). Catalysed by fructose-1,6-bisphosphatase I: 115886026.
* L-2-Aminoadipate <=> 2-Oxoadipate. L-2-Aminoadipate + 2-Oxoglutarate <=> 2-Oxoadipate + L-Glutamate (R01939, EC 2.6.1.39). Catalysed by kynurenine/2-aminoadipate aminotransferase: 115890659.
* 2-Oxoadipate <=> Glutaryl-CoA. 2-Oxoadipate + CoA + NAD+ <=> Glutaryl-CoA + CO2 + NADH + H+ (R01933, EC 1.2.1.-). Catalysed by dihydrolipoyl dehydrogenase: 115877763; 2-oxoglutarate dehydrogenase E2 component (dihydrolipoamide succinyltransferase): 115889327; 2-oxoadipate dehydrogenase E1 component: 115881186.
* Glutaryl-CoA <=> Crotonoyl-CoA. Glutaryl-CoA + Electron-transferring flavoprotein <=> Crotonoyl-CoA + Reduced electron-transferring flavoprotein + CO2 (R02488, EC 1.3.8.6). Catalysed by glutaryl-CoA dehydrogenase: 115882270.
* L-2-Aminoadipate 6-semialdehyde <=> N6-(L-1,3-Dicarboxypropyl)-L-lysine. N6-(L-1,3-Dicarboxypropyl)-L-lysine + NAD+ + H2O <=> L-Glutamate + L-2-Aminoadipate 6-semialdehyde + NADH + H+ (R02313, EC 1.5.1.9). Catalysed by alpha-aminoadipic semialdehyde synthase: LKRSDH (115886547).
* N6-(L-1,3-Dicarboxypropyl)-L-lysine <=> L-Lysine. N6-(L-1,3-Dicarboxypropyl)-L-lysine + NADP+ + H2O <=> L-Lysine + 2-Oxoglutarate + NADPH + H+ (R00716, EC 1.5.1.8). Catalysed by alpha-aminoadipic semialdehyde synthase: LKRSDH.
* L-2-Aminoadipate <=> L-2-Aminoadipate 6-semialdehyde. L-2-Aminoadipate 6-semialdehyde + NAD+ + H2O <=> L-2-Aminoadipate + NADH + H+ (R03102, EC 1.2.1.31). Catalysed by aldehyde dehydrogenase family 7 member A1: Aldh7A1.
* L-2-Aminoadipate <=> L-2-Aminoadipate 6-semialdehyde. L-2-Aminoadipate 6-semialdehyde + NADP+ + H2O <=> L-2-Aminoadipate + NADPH + H+ (R03103, EC 1.2.1.31). Catalysed by aldehyde dehydrogenase family 7 member A1: Aldh7A1.
* Cephalosporin C <=> (7R)-7-(5-Carboxy-5-oxopentanoyl)aminocephalosporinate. Cephalosporin C + H2O + Oxygen <=> (7R)-7-(5-Carboxy-5-oxopentanoyl)aminocephalosporinate + Ammonia + Hydrogen peroxide (R07400, EC 1.4.3.3). Catalysed by D-amino-acid oxidase: Daao2 (115879169).
* S-Adenosyl-L-methionine <=> S-Adenosylmethioninamine. S-Adenosyl-L-methionine + H+ <=> S-Adenosylmethioninamine + CO2 (R00178, EC 4.1.1.50). Catalysed by S-adenosylmethionine decarboxylase: 115888787.
* L-Arginine <=> Urea + L-Ornithine. L-Arginine + H2O <=> L-Ornithine + Urea (R00551, EC 3.5.3.1). Catalysed by arginase: arg (115876273).
* L-Arginine <=> L-Citrulline. 2 L-Arginine + 4 Oxygen + 3 NADPH + 3 H+ <=> 2 Nitric oxide + 2 L-Citrulline + 3 NADP+ + 4 H2O (R00557, EC 1.14.13.39). Catalysed by nitric-oxide synthase, brain: Nos (115884119).
* Propanoyl-CoA <=> (S)-Methylmalonyl-CoA. ATP + Propanoyl-CoA + HCO3- <=> ADP + Orthophosphate + (S)-Methylmalonyl-CoA (R01859, EC 6.4.1.3). Catalysed by propionyl-CoA carboxylase alpha subunit: 115887617; propionyl-CoA carboxylase beta subunit: 115891517.
* Isocitrate <=> 2-Oxoglutarate. Isocitrate + NAD+ <=> 2-Oxoglutarate + CO2 + NADH + H+ (R00709, EC 1.1.1.41). Catalysed by isocitrate dehydrogenase (NAD+): Idh3b (115881893), Idh3a (115882329), 115887127, 115889504.
* Isocitrate <=> Oxalosuccinate. Isocitrate + NADP+ <=> Oxalosuccinate + NADPH + H+ (R01899, EC 1.1.1.42). Catalysed by isocitrate dehydrogenase: Idh (115875575), 115891589.
* Oxalosuccinate <=> 2-Oxoglutarate. Oxalosuccinate <=> 2-Oxoglutarate + CO2 (R00268, EC 1.1.1.42). Catalysed by isocitrate dehydrogenase: Idh, 115891589.
* (S)-Malate <=> Fumarate. (S)-Malate <=> Fumarate + H2O (R01082, EC 4.2.1.2). Catalysed by fumarate hydratase, class II: 115876274, 115876294.
* D-Glucose 1-phosphate <=> alpha-D-Glucose 6-phosphate (R00959, EC 5.4.2.2). Catalysed by phosphoglucomutase: Pgm1 (115877106), 115883365, 115891923.
* alpha-D-Glucose 6-phosphate <=> beta-D-Glucose 6-phosphate (R02739, EC 5.1.3.15, 5.3.1.9). Catalysed by glucose-6-phosphate 1-epimerase: 115876711; glucose-6-phosphate isomerase: 115888916.
* beta-D-Glucose 6-phosphate <=> D-Glucono-1,5-lactone 6-phosphate. beta-D-Glucose 6-phosphate + NADP+ <=> D-Glucono-1,5-lactone 6-phosphate + NADPH + H+ (R02736, EC 1.1.1.363, 1.1.1.49). Catalysed by glucose-6-phosphate 1-dehydrogenase: Zw (115876635).
* D-Glucono-1,5-lactone 6-phosphate <=> 6-Phospho-D-gluconate. D-Glucono-1,5-lactone 6-phosphate + H2O <=> 6-Phospho-D-gluconate (R02035, EC 3.1.1.31). Catalysed by 6-phosphogluconolactonase: 115886253.
* 6-Phospho-D-gluconate <=> D-Ribulose 5-phosphate. 6-Phospho-D-gluconate + NADP+ <=> D-Ribulose 5-phosphate + CO2 + NADPH + H+ (R01528, EC 1.1.1.44). Catalysed by 6-phosphogluconate dehydrogenase: 115885429.
* 6-Phospho-D-gluconate <=> D-Ribulose 5-phosphate. 6-Phospho-D-gluconate + NAD+ <=> D-Ribulose 5-phosphate + CO2 + NADH + H+ (R10221, EC 1.1.1.343). Catalysed by 6-phosphogluconate dehydrogenase: 115885429.
* beta-D-Glucose 6-phosphate <=> D-Glucono-1,5-lactone 6-phosphate. beta-D-Glucose 6-phosphate + NAD+ <=> D-Glucono-1,5-lactone 6-phosphate + NADH + H+ (R10907, EC 1.1.1.363). Catalysed by glucose-6-phosphate 1-dehydrogenase: Zw.
* alpha-D-Glucose 6-phosphate <=> beta-D-Fructose 6-phosphate (R02740, EC 5.3.1.9). Catalysed by glucose-6-phosphate isomerase: 115888916.
* alpha-D-Glucose 6-phosphate <=> D-Fructose 6-phosphate (R13199, EC 5.3.1.9). Catalysed by glucose-6-phosphate isomerase: 115888916.
* D-Glucose 1-phosphate <=> D-Glucose 6-phosphate (R08639, EC 5.4.2.2). Catalysed by phosphoglucomutase: Pgm1, 115883365, 115891923.
* D-Glucose 6-phosphate <=> D-Glucose. ATP + D-Glucose <=> ADP + D-Glucose 6-phosphate (R00299, EC 2.7.1.1). Catalysed by hexokinase: 115881954, 115886799.
* D-Glucose <=> D-Glucono-1,5-lactone. D-Glucose + Quinone <=> D-Glucono-1,5-lactone + Hydroquinone (R00305, EC 1.1.5.9). Catalysed by glucose 1-dehydrogenase (FAD, quinone): 115876021, 115884134, 115884136, 115887923.
* D-Glucono-1,5-lactone <=> D-Gluconic acid. D-Glucono-1,5-lactone + H2O <=> D-Gluconic acid (R01519, EC 3.1.1.17). Catalysed by gluconolactonase: 115876374, 115882262, 115886649.
* D-Glucose 6-phosphate <=> D-Fructose 6-phosphate (R00771, EC 5.3.1.9). Catalysed by glucose-6-phosphate isomerase: 115888916.
* D-Glucose 6-phosphate <=> 1D-myo-Inositol 3-phosphate (R07324, EC 5.5.1.4). Catalysed by myo-inositol-1-phosphate synthase: 115879252.
* 1D-myo-Inositol 3-phosphate <=> myo-Inositol. 1D-myo-Inositol 3-phosphate + H2O <=> myo-Inositol + Orthophosphate (R01187, EC 3.1.3.25). Catalysed by myo-inositol-1(or 4)-monophosphatase: 115883872, 115883874, 115883875, 115883876, 115883877, 115883878, 115889629.
* myo-Inositol <=> 2,4,6/3,5-Pentahydroxycyclohexanone. myo-Inositol + NAD+ <=> 2,4,6/3,5-Pentahydroxycyclohexanone + NADH + H+ (R01183, EC 1.1.1.18). Catalysed by myo-inositol 2-dehydrogenase / D-chiro-inositol 1-dehydrogenase: 115890997.
* Starch <=> D-Glucose 1-phosphate. Starch + Orthophosphate <=> Amylose + D-Glucose 1-phosphate (R02111, EC 2.4.1.1). Catalysed by glycogen phosphorylase: 115890956; glycogen debranching enzyme: 115878093.
* alpha,alpha-Trehalose <=> D-Glucose. alpha,alpha-Trehalose + H2O <=> 2 D-Glucose (R00010, EC 3.2.1.28). Catalysed by alpha,alpha-trehalase: 115878204, 115881799, 115882559, 115884075, 115884524.
* Succinate <=> Succinyl-CoA. GTP + Succinate + CoA <=> GDP + Orthophosphate + Succinyl-CoA (R00432, EC 6.2.1.4). Catalysed by succinyl-CoA synthetase alpha subunit: 115876190, Scsalpha1 (115882150); succinyl-CoA synthetase beta subunit: ScsbetaG (115876897), ScsbetaA (115880677).
* Succinate <=> Succinyl-CoA. ITP + Succinate + CoA <=> IDP + Orthophosphate + Succinyl-CoA (R00727, EC 6.2.1.4). Catalysed by succinyl-CoA synthetase alpha subunit: 115876190, Scsalpha1; succinyl-CoA synthetase beta subunit: ScsbetaG, ScsbetaA.
* Succinate <=> Fumarate. Quinone + Succinate <=> Hydroquinone + Fumarate (R02164, EC 1.3.5.1). Catalysed by succinate dehydrogenase (ubiquinone) flavoprotein subunit: SdhA (115879162), 115888989; succinate dehydrogenase (ubiquinone) iron-sulfur subunit: 115876443, SdhB (115888285); succinate dehydrogenase (ubiquinone) cytochrome b560 subunit: 115880829; succinate dehydrogenase (ubiquinone) membrane anchor subunit: SdhD (115887994).
* L-Threonine <=> Glycine. L-Threonine <=> Glycine + Acetaldehyde (R00751, EC 4.1.2.48). Catalysed by threonine aldolase: 115879310.
* L-Threonine <=> 2-Oxobutanoate. L-Threonine <=> 2-Oxobutanoate + Ammonia (R00996, EC 4.3.1.19). Catalysed by threonine dehydratase: 115878347.
* Fe-coproporphyrin III <=> Coproporphyrin III. Fe-coproporphyrin III + 2 H+ <=> Coproporphyrin III + Fe2+ (R11329, EC 4.99.1.9). Catalysed by protoporphyrin/coproporphyrin ferrochelatase: 115875057.
* Aminofructose 6-phosphate <=> Iminoerythrose 4-phosphate. Aminofructose 6-phosphate + D-Ribose 5-phosphate <=> Iminoerythrose 4-phosphate + Sedoheptulose 7-phosphate (R06590, EC 2.2.1.1). Catalysed by transketolase: 115878435, 115882275.
* AMP <=> ADP. ATP + AMP <=> 2 ADP (R00127, EC 2.7.4.3). Catalysed by adenylate kinase: Ak1 (115877557), Ak2 (115882240), 115885391, 115889999; adenylate kinase: Ak6 (115875624); adenylate/nucleoside-diphosphate kinase: 115890775.
* AMP <=> IMP. AMP + H2O <=> IMP + Ammonia (R00181, EC 3.5.4.6). Catalysed by AMP deaminase: 115874791.
* IMP <=> 1-(5'-Phosphoribosyl)-5-formamido-4-imidazolecarboxamide. IMP + H2O <=> 1-(5'-Phosphoribosyl)-5-formamido-4-imidazolecarboxamide (R01127, EC 3.5.4.10). Catalysed by phosphoribosylaminoimidazolecarboxamide formyltransferase / IMP cyclohydrolase: 115882676.
* IMP <=> Xanthosine 5'-phosphate. IMP + NAD+ + H2O <=> Xanthosine 5'-phosphate + NADH + H+ (R01130, EC 1.1.1.205). Catalysed by IMP dehydrogenase: 115882195, 115886179.
* Xanthosine 5'-phosphate <=> Xanthosine. Xanthosine 5'-phosphate + H2O <=> Xanthosine + Orthophosphate (R02719, EC 3.1.3.5). Catalysed by 5'-nucleotidase: Nt5b (115876973), 115884833; 5'-nucleotidase: 115878573, 115878591, 115878593.
* Xanthosine <=> Xanthine. Xanthosine + Orthophosphate <=> Xanthine + alpha-D-Ribose 1-phosphate (R02297, EC 2.4.2.1). Catalysed by purine-nucleoside phosphorylase: 115875210, 115875221, 115881586, 115888667, 115890188, 115891384.
* AMP <=> ADP. Nucleoside triphosphate + AMP <=> NDP + ADP (R00333, EC 2.7.4.10). Catalysed by nucleoside-triphosphate--adenylate kinase: Ak3 (115876718).
* L-Asparagine <=> L-Aspartate. L-Asparagine + H2O <=> L-Aspartate + Ammonia (R00485, EC 3.5.1.1). Catalysed by L-asparaginase / beta-aspartyl-peptidase: 115888741.
* Sulfate <=> Adenylyl sulfate. ATP + Sulfate <=> Diphosphate + Adenylyl sulfate (R00529, EC 2.7.7.4). Catalysed by 3'-phosphoadenosine 5'-phosphosulfate synthase: 115880461, 115883540, 115889813.
* L-Asparagine <=> L-Aspartate. ATP + L-Aspartate + L-Glutamine + H2O <=> AMP + Diphosphate + L-Asparagine + L-Glutamate (R00578, EC 6.3.5.4). Catalysed by asparagine synthase (glutamine-hydrolysing): 115878655.
* N-Acetylornithine <=> L-Ornithine. N-Acetylornithine + H2O <=> Acetate + L-Ornithine (R00669, EC 3.5.1.14). Catalysed by aminoacylase: 115874963.
* (S)-Lactate <=> Pyruvate. (S)-Lactate + NAD+ <=> Pyruvate + NADH + H+ (R00703, EC 1.1.1.27). Catalysed by L-lactate dehydrogenase: 115874230, 115874232.
* Ethanol <=> Acetaldehyde. Ethanol + NADP+ <=> Acetaldehyde + NADPH + H+ (R00746, EC 1.1.1.2). Catalysed by alcohol dehydrogenase (NADP+): 115884844, 115885323, 115885356, 115885409, 115885433, 115885434, 115885435, 115885436, 115885437, 115885439, 115885453, 115889229.
* Ethanol <=> Acetaldehyde. Ethanol + NAD+ <=> Acetaldehyde + NADH + H+ (R00754, EC 1.1.1.1). Catalysed by S-(hydroxymethyl)glutathione dehydrogenase / alcohol dehydrogenase: Fdh (115884061).
* 5-Phosphoribosylamine <=> 5-Phospho-alpha-D-ribose 1-diphosphate. 5-Phosphoribosylamine + Diphosphate + L-Glutamate <=> L-Glutamine + 5-Phospho-alpha-D-ribose 1-diphosphate + H2O (R01072, EC 2.4.2.14). Catalysed by amidophosphoribosyltransferase: 115884608, 115888793.
* L-Leucine <=> 4-Methyl-2-oxopentanoate. L-Leucine + 2-Oxoglutarate <=> 4-Methyl-2-oxopentanoate + L-Glutamate (R01090, EC 2.6.1.42). Catalysed by branched-chain amino acid aminotransferase: Bcat.
* Butanoyl-CoA <=> Crotonoyl-CoA. Butanoyl-CoA + FAD <=> FADH2 + Crotonoyl-CoA (R01175, EC 1.3.3.6, 1.3.8.1, 1.3.8.7). Catalysed by acyl-CoA oxidase: ACOX1, 115885617, 115887423, 115887948; butyryl-CoA dehydrogenase: 115888773, 115888834, Arc42 (115891802); acyl-CoA dehydrogenase: Mcad (115885200); short-chain 2-methylacyl-CoA dehydrogenase: 115888800.
* alpha-D-Glucose <=> beta-D-Glucose (R01602, EC 5.1.3.3). Catalysed by aldose 1-epimerase: 115876230, 115876231, 115876232, 115876233.
* beta-D-Glucose <=> beta-D-Glucose 6-phosphate. ATP + beta-D-Glucose <=> ADP + beta-D-Glucose 6-phosphate (R01600, EC 2.7.1.1). Catalysed by hexokinase: 115881954, 115886799.
* alpha-D-Glucose <=> alpha-D-Glucose 6-phosphate. ATP + alpha-D-Glucose <=> ADP + alpha-D-Glucose 6-phosphate (R01786, EC 2.7.1.1). Catalysed by hexokinase: 115881954, 115886799.
* (S)-3-Hydroxybutanoyl-CoA <=> Acetoacetyl-CoA. (S)-3-Hydroxybutanoyl-CoA + NAD+ <=> Acetoacetyl-CoA + NADH + H+ (R01975, EC 1.1.1.35). Catalysed by 3-hydroxyacyl-CoA dehydrogenase: 115881035.
* 2-Hexaprenyl-3-methyl-5-hydroxy-6-methoxy-1,4-benzoquinone <=> Ubiquinone-6. 2-Hexaprenyl-3-methyl-5-hydroxy-6-methoxy-1,4-benzoquinone + S-Adenosyl-L-methionine <=> Ubiquinone-6 + S-Adenosyl-L-homocysteine (R02175, EC 2.1.1.64). Catalysed by polyprenyldihydroxybenzoate methyltransferase / 3-demethylubiquinol 3-O-methyltransferase: Coq3.
* Bilirubin <=> Bilirubin beta-diglucuronide. 2 UDP-glucuronate + Bilirubin <=> 2 UDP + Bilirubin beta-diglucuronide (R02389, EC 2.4.1.17). Catalysed by glucuronosyltransferase: 115874676, 115874677, 115883231, 115884970, 115887723, 115887738, 115887853, 115887916, 115887918, 115888239, 115888248, 115888277, 115888278.
* Bilirubin beta-diglucuronide <=> D-Urobilinogen. Bilirubin beta-diglucuronide + 2 H2O + 3 Reduced acceptor <=> D-Urobilinogen + 2 D-Glucuronate + 3 Acceptor (R04979, EC 3.2.1.31). Catalysed by beta-glucuronidase: 115875861, 115879150.
* Bilirubin <=> Biliverdin. Bilirubin + NAD+ <=> Biliverdin + NADH + H+ (R02391, EC 1.3.1.24). Catalysed by biliverdin reductase / flavin reductase: 115876520.
* Bilirubin <=> Biliverdin. Bilirubin + NADP+ <=> Biliverdin + NADPH + H+ (R02393, EC 1.3.1.24). Catalysed by biliverdin reductase / flavin reductase: 115876520.
* Long-chain acyl-CoA <=> Long-chain alcohol. Long-chain acyl-CoA + 2 NADPH + 2 H+ <=> Long-chain alcohol + 2 NADP+ + CoA (R10104, EC 1.2.1.84). Catalysed by alcohol-forming fatty acyl-CoA reductase: 115875971, 115875972, 115877296, 115879972, 115881651, 115882007, 115882575, 115882577, 115882579, 115882781, 115882782, 115883210, 115884985, 115885022, 115885474, 115886968, 115887525, 115888680, 115889110, 115890375, 115891161, 115891214, 115891593.
* (S)-3-Hydroxybutanoyl-CoA <=> Crotonoyl-CoA. (S)-3-Hydroxybutanoyl-CoA <=> Crotonoyl-CoA + H2O (R03026, EC 4.2.1.17). Catalysed by enoyl-CoA hydratase: Echs1 (115880986); enoyl-CoA hydratase / long-chain 3-hydroxyacyl-CoA dehydrogenase: Mtpalpha (115878734).
* (S)-2-Methylbutanoyl-CoA <=> 2-Methylbut-2-enoyl-CoA. (S)-2-Methylbutanoyl-CoA + Acceptor <=> 2-Methylbut-2-enoyl-CoA + Reduced acceptor (R03172, EC 1.3.8.1, 1.3.8.5, 1.3.8.7). Catalysed by butyryl-CoA dehydrogenase: 115888773, 115888834, Arc42; acyl-CoA dehydrogenase: Mcad; short-chain 2-methylacyl-CoA dehydrogenase: 115888800.
* Links (S)-2-Methylbutanoyl-CoA and CoA. (S)-2-Methylbutanoyl-CoA + Enzyme N6-(dihydrolipoyl)lysine <=> CoA + [Dihydrolipoyllysine-residue (2-methylpropanoyl)transferase] S-(2-methylbutanoyl)dihydrolipoyllysine (R03174, EC 2.3.1.168). Catalysed by 2-oxoisovalerate dehydrogenase E2 component (dihydrolipoyl transacylase): Dbct (115876714).
* (2E,6E)-Farnesol <=> 2-trans,6-trans-Farnesal. (2E,6E)-Farnesol + NADP+ <=> 2-trans,6-trans-Farnesal + NADPH + H+ (R03264, EC 1.1.1.216). Catalysed by NADP+-dependent farnesol dehydrogenase: 115874812, 115874814, 115874815, 115878285, 115881096, 115883158, 115883386, 115883387, 115883395, 115883397, 115883412, 115884360, 115884369, 115888691, 115888701.
* 5-Phosphoribosylamine <=> 5'-Phosphoribosylglycinamide. ATP + 5-Phosphoribosylamine + Glycine <=> ADP + Orthophosphate + 5'-Phosphoribosylglycinamide (R04144, EC 6.3.4.13). Catalysed by phosphoribosylamine--glycine ligase / phosphoribosylglycinamide formyltransferase / phosphoribosylformylglycinamidine cyclo-ligase: Gart (115874265).
* 5'-Phosphoribosylglycinamide <=> 5'-Phosphoribosyl-N-formylglycinamide. 10-Formyltetrahydrofolate + 5'-Phosphoribosylglycinamide <=> Tetrahydrofolate + 5'-Phosphoribosyl-N-formylglycinamide (R04325, EC 2.1.2.2). Catalysed by phosphoribosylamine--glycine ligase / phosphoribosylglycinamide formyltransferase / phosphoribosylformylglycinamidine cyclo-ligase: Gart.
* 5'-Phosphoribosyl-N-formylglycinamide <=> 2-(Formamido)-N1-(5'-phosphoribosyl)acetamidine. ATP + 5'-Phosphoribosyl-N-formylglycinamide + L-Glutamine + H2O <=> ADP + Orthophosphate + 2-(Formamido)-N1-(5'-phosphoribosyl)acetamidine + L-Glutamate (R04463, EC 6.3.5.3). Catalysed by phosphoribosylformylglycinamidine synthase: 115877710.
* 2-(Formamido)-N1-(5'-phosphoribosyl)acetamidine <=> Aminoimidazole ribotide. ATP + 2-(Formamido)-N1-(5'-phosphoribosyl)acetamidine <=> ADP + Orthophosphate + Aminoimidazole ribotide (R04208, EC 6.3.3.1). Catalysed by phosphoribosylamine--glycine ligase / phosphoribosylglycinamide formyltransferase / phosphoribosylformylglycinamidine cyclo-ligase: Gart.
* 1-(5-Phospho-D-ribosyl)-5-amino-4-imidazolecarboxylate <=> Aminoimidazole ribotide. 1-(5-Phospho-D-ribosyl)-5-amino-4-imidazolecarboxylate <=> Aminoimidazole ribotide + CO2 (R04209, EC 4.1.1.21). Catalysed by phosphoribosylaminoimidazole carboxylase / phosphoribosylaminoimidazole-succinocarboxamide synthase: Paics (115884553).
* 1-(5-Phospho-D-ribosyl)-5-amino-4-imidazolecarboxylate <=> 1-(5'-Phosphoribosyl)-5-amino-4-(N-succinocarboxamide)-imidazole. ATP + 1-(5-Phospho-D-ribosyl)-5-amino-4-imidazolecarboxylate + L-Aspartate <=> ADP + Orthophosphate + 1-(5'-Phosphoribosyl)-5-amino-4-(N-succinocarboxamide)-imidazole (R04591, EC 6.3.2.6). Catalysed by phosphoribosylaminoimidazole carboxylase / phosphoribosylaminoimidazole-succinocarboxamide synthase: Paics.
* 1-(5'-Phosphoribosyl)-5-amino-4-(N-succinocarboxamide)-imidazole <=> 1-(5'-Phosphoribosyl)-5-amino-4-imidazolecarboxamide. 1-(5'-Phosphoribosyl)-5-amino-4-(N-succinocarboxamide)-imidazole <=> Fumarate + 1-(5'-Phosphoribosyl)-5-amino-4-imidazolecarboxamide (R04559, EC 4.3.2.2). Catalysed by adenylosuccinate lyase: 115879419.
* 1-(5'-Phosphoribosyl)-5-amino-4-imidazolecarboxamide <=> 1-(5'-Phosphoribosyl)-5-formamido-4-imidazolecarboxamide. 10-Formyltetrahydrofolate + 1-(5'-Phosphoribosyl)-5-amino-4-imidazolecarboxamide <=> Tetrahydrofolate + 1-(5'-Phosphoribosyl)-5-formamido-4-imidazolecarboxamide (R04560, EC 2.1.2.3). Catalysed by phosphoribosylaminoimidazolecarboxamide formyltransferase / IMP cyclohydrolase: 115882676.
* (2S,3S)-3-Hydroxy-2-methylbutanoyl-CoA <=> 2-Methylacetoacetyl-CoA. (2S,3S)-3-Hydroxy-2-methylbutanoyl-CoA + NAD+ <=> 2-Methylacetoacetyl-CoA + NADH + H+ (R04203, EC 1.1.1.178, 1.1.1.35). Catalysed by 3-hydroxyacyl-CoA dehydrogenase: 115881035; 3-hydroxyacyl-CoA dehydrogenase / 3-hydroxy-2-methylbutyryl-CoA dehydrogenase: 115885943, 115885955, scu (115888479).
* (2S,3S)-3-Hydroxy-2-methylbutanoyl-CoA <=> 2-Methylbut-2-enoyl-CoA. (2S,3S)-3-Hydroxy-2-methylbutanoyl-CoA <=> 2-Methylbut-2-enoyl-CoA + H2O (R04204, EC 4.2.1.17). Catalysed by enoyl-CoA hydratase: Echs1; enoyl-CoA hydratase / long-chain 3-hydroxyacyl-CoA dehydrogenase: Mtpalpha.
* Lathosterol <=> 7-Dehydrocholesterol. Lathosterol + 2 Ferrocytochrome b5 + Oxygen + 2 H+ <=> 7-Dehydrocholesterol + 2 Ferricytochrome b5 + 2 H2O (R07215, EC 1.14.19.20). Catalysed by Delta7-sterol 5-desaturase: 115875973.
* 1,7-Dimethylxanthine <=> 1,7-Dimethyluric acid. 1,7-Dimethylxanthine + Oxygen + H2O <=> 1,7-Dimethyluric acid + Hydrogen peroxide (R07977, EC 1.17.3.2). Catalysed by xanthine dehydrogenase/oxidase: 115875246, 115875264, ry (115885157).
* Very-long-chain (3R)-3-hydroxyacyl-CoA <=> Very-long-chain 3-oxoacyl-CoA. Very-long-chain (3R)-3-hydroxyacyl-CoA + NADP+ <=> Very-long-chain 3-oxoacyl-CoA + NADPH + H+ (R10826, EC 1.1.1.330). Catalysed by 17beta-estradiol 17-dehydrogenase / very-long-chain 3-oxoacyl-CoA reductase: spidey (115882363).
* Very-long-chain (3R)-3-hydroxyacyl-CoA <=> Very-long-chain trans-2,3-dehydroacyl-CoA. Very-long-chain (3R)-3-hydroxyacyl-CoA <=> Very-long-chain trans-2,3-dehydroacyl-CoA + H2O (R10827, EC 4.2.1.134). Catalysed by very-long-chain (3R)-3-hydroxyacyl-CoA dehydratase: Hacd2 (115879443), Hacd1 (115889474).
* Very-long-chain trans-2,3-dehydroacyl-CoA <=> Very-long-chain acyl-CoA. Very-long-chain acyl-CoA + NADP+ <=> Very-long-chain trans-2,3-dehydroacyl-CoA + NADPH + H+ (R10828, EC 1.3.1.93). Catalysed by very-long-chain enoyl-CoA reductase: Sc2 (115876726).
* UDP-glucose <=> D-Glucose 1-phosphate. UTP + D-Glucose 1-phosphate <=> Diphosphate + UDP-glucose (R00289, EC 2.7.7.9). Catalysed by UTP--glucose-1-phosphate uridylyltransferase: 115889286.
* UDP-glucose <=> Amylose. UDP-glucose + Amylose <=> UDP + Amylose (R00292, EC 2.4.1.11). Catalysed by glycogen synthase: GlyS (115885052).
* D-Fructose <=> D-Fructose 6-phosphate. ATP + D-Fructose <=> ADP + D-Fructose 6-phosphate (R00760, EC 2.7.1.1). Catalysed by hexokinase: 115881954, 115886799.
* Sucrose <=> D-Fructose. Sucrose + H2O <=> D-Fructose + D-Glucose (R00801, EC 3.2.1.20, 3.2.1.26). Catalysed by alpha-glucosidase: 115880495, 115888240, 115888241, 115891639, 115891640, 115891643, 115891672; beta-fructofuranosidase: 115880207, 115880373; lysosomal alpha-glucosidase: 115889633, 115889651.
* UDP-glucose <=> alpha,alpha'-Trehalose 6-phosphate. UDP-glucose + alpha-D-Glucose 6-phosphate <=> UDP + alpha,alpha'-Trehalose 6-phosphate (R02737, EC 2.4.1.15). Catalysed by trehalose 6-phosphate synthase/phosphatase: Tps1 (115885303).
* alpha,alpha'-Trehalose 6-phosphate <=> alpha,alpha-Trehalose. alpha,alpha'-Trehalose 6-phosphate + H2O <=> alpha,alpha-Trehalose + Orthophosphate (R02778, EC 3.1.3.12). Catalysed by trehalose 6-phosphate synthase/phosphatase: Tps1.
* (S)-3-Methyl-2-oxopentanoic acid + Enzyme N6-(lipoyl)lysine <=> [Dihydrolipoyllysine-residue (2-methylpropanoyl)transferase] S-(2-methylbutanoyl)dihydrolipoyllysine + CO2 (R04225, EC 1.2.4.4). Catalysed by 2-oxoisovalerate dehydrogenase E1 component subunit alpha: BckdhA (115878016); 2-oxoisovalerate dehydrogenase E1 component subunit beta: BckdhB (115875302), 115875594.
* Episterol + 2 Ferrocytochrome b5 + Oxygen + 2 H+ <=> 5,7,24(28)-Ergostatrienol + 2 Ferricytochrome b5 + 2 H2O (R07505). Catalysed by Delta7-sterol 5-desaturase: 115875973.
* Enzyme N6-(dihydrolipoyl)lysine + NAD+ <=> Enzyme N6-(lipoyl)lysine + NADH + H+ (R07618, EC 1.8.1.4). Catalysed by dihydrolipoyl dehydrogenase: 115877763.

Other genes on the map
* 115885680: putative inositol monophosphatase 3 [K15759; EC 3.1.3.7]

Modules complete in this genome
* C10-C20 isoprenoid biosynthesis, non-plant eukaryotes (M00367)
* C5 isoprenoid biosynthesis, mevalonate pathway (M00095)
* Heme biosynthesis, animals and fungi, glycine => heme (M00868)
